One subsystem of bacIII-FNE-F8_SEED_model (celawson87/reverseEcology), a genome-scale metabolic model of an organism or community that the file does not name: 17 reactions and 17 genes.
The model file names no subsystems; reactions are grouped by the subsystem or pathway that their identifiers have in BiGG, VMH, KEGG or MetaCyc, so a group may be only a fragment of its pathway.

1. L-Histidinol-phosphate phosphohydrolase, EC 3.1.3.15
   H2O + L-histidinol-phosphate => L-Histidinol + H+ + Phosphate  (cytosol_0)
   Genes: bacIII-FNE-F8_CDS_9753

2. L-Histidinol:NAD+ oxidoreductase, EC 1.1.1.23
   L-Histidinol + NAD <=> L-Histidinal + H+ + NADH  (cytosol_0)
   Genes: bacIII-FNE-F8_CDS_9755

3. L-Histidinal:NAD+ oxidoreductase, EC 1.1.1.23
   L-Histidinal + H2O + NAD => 2 H+ + L-Histidine + NADH  (cytosol_0)
   Genes: bacIII-FNE-F8_CDS_9755

4. L-Histidine ammonia-lyase, EC 4.3.1.3
   L-Histidine => NH3 + Urocanate  (cytosol_0)
   Genes: bacIII-FNE-F8_CDS_7355

5. 4,5-Dihydro-4-oxo-5-imidazolepropanoate hydro-lyase, EC 4.2.1.49
   4-Imidazolone-5-propanoate <=> H2O + Urocanate  (cytosol_0)
   Genes: bacIII-FNE-F8_CDS_8222

6. Imidazole acetaldehyde:NAD+ oxidoreductase, EC 1.2.1.3
   Imidazole acetaldehyde + H2O + NAD => 2 H+ + NADH + 4-Imidazoleacetate  (cytosol_0)
   Genes: bacIII-FNE-F8_CDS_5856

7. 4-imidazolone-5-propanoate amidohydrolase, EC 3.5.2.7
   H2O + 4-Imidazolone-5-propanoate => N-Formimino-L-glutamate  (cytosol_0)
   Genes: bacIII-FNE-F8_CDS_7006

8. N-Formimino-L-glutamate iminohydrolase, EC 3.5.3.13
   N-Formimino-L-glutamate + H2O <=> NH3 + N-Formyl-L-glutamate  (cytosol_0)
   Genes: bacIII-FNE-F8_CDS_5858

9. N-Formyl-L-glutamate amidohydrolase, EC 3.5.1.68
   H2O + N-Formyl-L-glutamate <=> L-Glutamate + Formate  (cytosol_0)
   Genes: bacIII-FNE-F8_CDS_5504

10. 5-Amino-2-oxopentanoate:2-oxoglutarate aminotransferase, EC 2.6.1.9
   L-histidinol-phosphate + 2-Oxoglutarate <=> imidazole acetol-phosphate + L-Glutamate  (cytosol_0)
   Genes: (bacIII-FNE-F8_CDS_9754 or bacIII-FNE-F8_CDS_6654) and unknown gene

11. N-Formimino-L-glutamate formiminohydrolase, EC 3.5.3.8
   Formamide + L-Glutamate => N-Formimino-L-glutamate + H2O  (cytosol_0)
   Genes: bacIII-FNE-F8_CDS_7346

12. 1-(5-Phospho-D-ribosyl)-ATP:pyrophosphate phosphoribosyl-transferase, EC 2.4.2.17
   ATP + PRPP => PPi + Phosphoribosyl-ATP  (cytosol_0)
   Genes: bacIII-FNE-F8_CDS_9756

13. Phosphoribosyl-ATP pyrophosphohydrolase, EC 3.6.1.31
   H2O + Phosphoribosyl-ATP => Phosphoribosyl-AMP + PPi  (cytosol_0)
   Genes: bacIII-FNE-F8_CDS_9749 and bacIII-FNE-F8_CDS_9749

14. 1-(5-phospho-D-ribosyl)-AMP 1,6-hydrolase, EC 3.5.4.19
   H2O + Phosphoribosyl-AMP <=> phosphoribosylformiminoaicar-phosphate  (cytosol_0)
   Genes: bacIII-FNE-F8_CDS_9749 and bacIII-FNE-F8_CDS_9749

15. N-(5'-Phospho-D-ribosylformimino)-5-amino-1-, EC 5.3.1.16
   phosphoribosylformiminoaicar-phosphate <=> phosphoribulosylformimino-AICAR-phosphate  (cytosol_0)
   Genes: bacIII-FNE-F8_CDS_9751 or bacIII-FNE-F8_CDS_5761

16. Imidazole-glycerol-3-phosphate synthase, EC 2.4.2.-, 4.1.3.-, 4.3.2.10
   phosphoribulosylformimino-AICAR-phosphate + L-Glutamine => H+ + AICAR + L-Glutamate + D-erythro-imidazol-glycerol-phosphate  (cytosol_0)
   Genes: bacIII-FNE-F8_CDS_9750 and bacIII-FNE-F8_CDS_9752

17. D-erythro-1-(Imidazol-4-yl)glycerol 3-phosphate hydro-lyase, EC 4.2.1.19
   D-erythro-imidazol-glycerol-phosphate => imidazole acetol-phosphate + H2O  (cytosol_0)
   Genes: bacIII-FNE-F8_CDS_9753

Genes: bacIII-FNE-F8_CDS_9753, bacIII-FNE-F8_CDS_5856, bacIII-FNE-F8_CDS_5504, bacIII-FNE-F8_CDS_9749, bacIII-FNE-F8_CDS_9751, bacIII-FNE-F8_CDS_5761, bacIII-FNE-F8_CDS_7006, bacIII-FNE-F8_CDS_9754, bacIII-FNE-F8_CDS_6654, bacIII-FNE-F8_CDS_9755, bacIII-FNE-F8_CDS_5858, bacIII-FNE-F8_CDS_7346, bacIII-FNE-F8_CDS_8222, bacIII-FNE-F8_CDS_7355, bacIII-FNE-F8_CDS_9756, bacIII-FNE-F8_CDS_9750, bacIII-FNE-F8_CDS_9752

Subsystem: Histidine metabolism